# Degradation of aromatic compounds - Pasteurella multocida subsp. multocida 3480
KEGG pathway pul01220
Organism: Pasteurella multocida subsp. multocida 3480 (Prokaryotes > Bacteria > other Gammaproteobacteria > Pasteurella)
Derived from the reference map by orthology, which does not show that the pathway is active here.
Class: Pathway map

[Homoprotocatechuate degradation, homoprotocatechuate => 2-oxohept-3-enedioate (module M00533, complete in this genome)]
(1) 3,4-Dihydroxyphenylacetate => 2-Hydroxy-5-carboxymethylmuconate semialdehyde. 3,4-Dihydroxyphenylacetate + Oxygen <=> 2-Hydroxy-5-carboxymethylmuconate semialdehyde (R03303, EC 1.13.11.15). Catalysed by 3,4-dihydroxyphenylacetate 2,3-dioxygenase: NT08PM_1858.
(2) 2-Hydroxy-5-carboxymethylmuconate semialdehyde => 5-Carboxymethyl-2-hydroxymuconate. 2-Hydroxy-5-carboxymethylmuconate semialdehyde + NAD+ + H2O <=> 5-Carboxymethyl-2-hydroxymuconate + NADH + H+ (R04418, EC 1.2.1.60). Catalysed by 5-carboxymethyl-2-hydroxymuconic-semialdehyde dehydrogenase: NT08PM_1857.
(3) 5-Carboxymethyl-2-hydroxymuconate <=> 5-Carboxy-2-oxohept-3-enedioate (R04379, EC 5.3.3.10). Catalysed by 5-carboxymethyl-2-hydroxymuconate isomerase: NT08PM_1859.
(4) 5-Carboxy-2-oxohept-3-enedioate => 2-Hydroxyhepta-2,4-dienedioate. 5-Carboxy-2-oxohept-3-enedioate <=> 2-Hydroxyhepta-2,4-dienedioate + CO2 (R04380, EC 4.1.1.68). Catalysed by 5-oxopent-3-ene-1,2,5-tricarboxylate decarboxylase / 2-hydroxyhepta-2,4-diene-1,7-dioate isomerase: NT08PM_1855, NT08PM_1856.
(5) 2-Hydroxyhepta-2,4-dienedioate => 2-Oxohept-3-enedioate. 2-Oxohept-3-enedioate <=> 2-Hydroxyhepta-2,4-dienedioate (R04134, EC 5.3.3.-). Catalysed by 5-oxopent-3-ene-1,2,5-tricarboxylate decarboxylase / 2-hydroxyhepta-2,4-diene-1,7-dioate isomerase: NT08PM_1855, NT08PM_1856.

[Further reactions]
Acetaldehyde => Acetyl-CoA. Acetaldehyde + CoA + NAD+ <=> Acetyl-CoA + NADH + H+ (R00228, EC 1.2.1.10). Catalysed by acetaldehyde dehydrogenase / alcohol dehydrogenase: NT08PM_1773.
Phenol => 4-Hydroxybenzoate. 4-Hydroxybenzoate <=> Phenol + CO2 (R01238, EC 4.1.1.61). Catalysed by flavin prenyltransferase: NT08PM_0573.
epsilon-Caprolactone => 6-Hydroxyhexanoic acid. epsilon-Caprolactone + H2O <=> 6-Hydroxyhexanoic acid (R03751, EC 3.1.1.17). Catalysed by gluconolactonase: NT08PM_2218.
4-Hydroxyphenylacetate => 3,4-Dihydroxyphenylacetate. 4-Hydroxyphenylacetate + Oxygen + NADH + H+ <=> 3,4-Dihydroxyphenylacetate + NAD+ + H2O (R02698, EC 1.14.14.9). Catalysed by 4-hydroxyphenylacetate 3-monooxygenase: NT08PM_1850; flavin reductase (NADH): NT08PM_1849.
1-Hydroxymethylnaphthalene => 1-Naphthaldehyde. 1-Hydroxymethylnaphthalene + NAD+ <=> 1-Naphthaldehyde + NADH + H+ (R06917, EC 1.1.1.1). Catalysed by acetaldehyde dehydrogenase / alcohol dehydrogenase: NT08PM_1773.
(2-Naphthyl)methanol => 2-Naphthaldehyde. (2-Naphthyl)methanol + NAD+ <=> 2-Naphthaldehyde + NADH + H+ (R06927, EC 1.1.1.1). Catalysed by acetaldehyde dehydrogenase / alcohol dehydrogenase: NT08PM_1773.

[Modules complete in this genome]
Homoprotocatechuate degradation, homoprotocatechuate => 2-oxohept-3-enedioate (M00533)
